A KEGG organism pathway
Organism: Escherichia coli O44:H18 042 (EAEC) (Prokaryotes > Bacteria > Enterobacteria > Escherichia)
Derived from the reference map by orthology, which does not show that the pathway is active here.

Genes
* tolC (EC042_3326): outer membrane protein TolC [K12340]
* EC042_3058: type III secretion system protein [K03221]
* EC042_3070: type III secretion system protein [K03230]
* epaO (EC042_3065): type III secretion system protein [K03225]
* gspD (EC042_3251): type II secretion system protein D [K02453]
* gspC (EC042_3252): type II secretion system protein C [K02452]
* gspF (EC042_3249): type II secretion system protein F [K02455]
* gspG (EC042_3248): type II secretion system protein G [K02456]
* gspH (EC042_3247): type II secretion system protein H [K02457]
* gspI (EC042_3246): type II secretion system protein I [K02458]
* gspJ (EC042_3245): type II secretion system protein J [K02459]
* gspK (EC042_3244): type II secretion system protein K [K02460]
* gspL (EC042_3243): type II secretion system protein L [K02461]
* gspM (EC042_3242): type II secretion system protein M [K02462]
* gspE (EC042_3250): type II secretion system protein E [K02454; EC 7.4.2.8]
* secD (EC042_0441): protein-export protein [K03072]
* secF (EC042_0442): protein-export protein [K03074]
* secE (EC042_4348): preprotein translocase SecE subunit [K03073]
* secG (EC042_3466): protein-export membrane protein [K03075]
* secY (EC042_3575): preprotein translocase subunit SecY [K03076]
* EC042_0440: putative preprotein translocase subunit [K03210]
* oxaA (EC042_4062): inner membrane protein [K03217]
* secA (EC042_0099): preprotein translocase SecA subunit [K03070; EC 7.4.2.8]
* secM (EC042_0098): secretion monitor precursor [K13301]
* ftsY (EC042_3725): cell division protein [K03110]
* secB (EC042_3919): protein-export protein SecB [K03071]
* ffh (EC042_2810): signal recognition particle protein [K03106; EC 3.6.5.4]
* tatA (EC042_4216): Sec-independent protein translocase protein [K03116]
* tatB (EC042_4217): Sec-independent protein translocase protein [K03117]
* tatC (EC042_4218): Sec-independent protein translocase protein [K03118]
* tatE (EC042_0662): Sec-independent protein translocase protein [K03425]
* EC042_0227: Type VI secretion system Rhs/Vgr-family protein [K11904]
* EC042_1585: Type VI secretion system Rhs/Vgr-family protein [K11904]
* EC042_4533: putative type VI secretion protein [K11904]
* EC042_4569: putative type VI secretion protein [K11904]
* EC042_0225: putative type VI secretion system protein [K11903]
* EC042_4529: putative type VI secretion protein [K11903]
* EC042_0218: putative type VI secretion system protein [K11906]
* EC042_4544: putative type VI secretion protein [K11906]
* EC042_0212: putative type VI secretion system protein [K11891]
* EC042_4539: putative type VI secretion protein [K11891]
* EC042_4576: putative type VI secretion protein [K11891]
* EC042_0216: putative type VI secretion system protein [K11892]
* EC042_4527: putative type VI secretion protein [K11892]
* EC042_4575: putative type VI secretion protein [K11892]
* EC042_0215: putative type VI secretion system protein [K11907]
* EC042_4530: putative type VI secretion protein [K11907]
* EC042_4577: putative type VI secretion protein [K11907]

This pathway is Bacterial secretion system - Escherichia coli O44:H18 042 (EAEC).
KEGG pathway elo03070
Class: Environmental Information Processing > Membrane transport

Gram-negative bacteria secrete a wide range of proteins whose functions include biogenesis of organelles, such as pilli and flagella, nutrient acquisition, virulence, and efflux of drugs and other toxins. Six distinct secretion systems have been shown to mediate protein export through the inner and outer membranes of Gram-negative bacteria. These pathways are highly conserved throughout the Gram-negative bacterial species. In Gram-positive bacteria, secreted proteins are commonly translocated across the single membrane by the Sec pathway or the two-arginine (Tat) pathway.
